Generated by homology with MetaCyc database (JunGeng/Microbiota-D3): L-isoleucine biosynthesis III
Organism: Clostridiales bacterium
4 reactions and 11 genes.

1. branched-chain-amino-acid aminotransferase;isoleucine transaminase;L-isoleucine:2-oxoglutarate aminotransferase, EC 2.6.1.42
   2-oxoglutarate + L-isoleucine ⇌ (S)-3-methyl-2-oxopentanoate + L-glutamate  (system)
   Genes: WP_008721374.1

2. (S)-2-aceto-2-hydroxybutanoate synthase;acetohydroxybutanoate synthase;pyruvate:2-oxobutanoate acetaldehydetransferase (decarboxylating), EC 2.2.1.6
   2-oxobutanoate + H+ + pyruvate → (S)-2-aceto-2-hydroxybutanoate + CO2  (system)
   Genes: WP_008719482.1 or WP_008722991.1

3. (R)-2,3-dihydroxy-3-methylpentanoate isomeroreductase;(R)-2,3-dihydroxy-3-methylpentanoate:NADP+ oxidoreductase (isomerizing), EC 1.1.1.86
   (S)-2-aceto-2-hydroxybutanoate + NADPH + H+ → (R)-2,3-dihydroxy-3-methylpentanoate + NADP+  (system)
   Genes: WP_008722993.1

4. 2,3-dihydroxy-3-methylvalerate hydro-lyase;(R)-2,3-dihydroxy-3-methylpentanoate dehydratase;dihydroxy-acid dehydratase, EC 4.2.1.9
   (R)-2,3-dihydroxy-3-methylpentanoate → (S)-3-methyl-2-oxopentanoate + H2O  (system)
   Genes: WP_008718881.1 or WP_008719485.1 or WP_008722240.1 or WP_008722480.1 or WP_008724219.1 or WP_040380224.1 or WP_083795304.1